AGORA2 Acinetobacter baumannii AB 2008 15 52: Valine, leucine, and isoleucine metabolism
Organism: Acinetobacter baumannii AB 2008 15 52
36 reactions and 45 genes.

reaction | equation | compartment | EC | gene rule | PMID
3-hydroxyisobutyryl-CoA hydrolase | (S)-3-Hydroxyisobutyryl-CoA + H2O => 3-hydroxy-2-methylpropanoate + CoA + H+ | cytosol | 3.1.2.4 | B753_RS0113430 or B753_RS0115455 | -
3 hydroxyisobutyrate dehydrogenase | 3-hydroxy-2-methylpropanoate + NAD+ => 2-methyl-3-oxopropanoate + H+ + NADH | cytosol | 1.1.1.31 | B753_RS0112705 or (B753_RS0103195 or B753_RS0115285 or B753_RS0112545 or B753_RS0110225 or B753_RS0115935) | -
methylmalonate-semialdehyde dehydrogenase | 2-methyl-3-oxopropanoate + CoA + NAD+ => CO2 + NADH + Propanoyl-CoA | cytosol | 1.2.1.27 | B753_RS0116590 or B753_RS0112710 | -
acyl-CoA dehydrogenase (Isobutiryl-CoA) | 2 isobutyryl-CoA(4-) + O2 => 2 2-Methylprop-2-enoyl-CoA + 2 H2O | cytosol | 1.3.8.1 | B753_RS0115445 or B753_RS0101365 or B753_RS0103190 or B753_RS0115300 or B753_RS0114940 | -
2-Methylpropanoyl-coa[c]:(acceptor) 2,3-oxidoreductase | FAD + isobutyryl-CoA(4-) <=> 2-Methylprop-2-enoyl-CoA + FADH2 | cytosol | 1.3.8.1, 1.3.8.7, 1.3.99.12 | B753_RS0118220 | -
dihydroxy-acid dehydratase (2,3-dihydroxy-3-methylbutanoate) | (R)-2,3-Dihydroxy-3-methylbutanoate => 3-methyl-2-oxobutanoate + H2O | cytosol | 4.2.1.9 | 1221257.3.21.peg | -
3-methyl-2-oxobutanoate synthase | 3-Carboxy-3-hydroxy-4-methylpentanoate + CoA + H+ <=> 3-methyl-2-oxobutanoate + Acetyl-CoA + H2O | cytosol | 2.3.3.13, 4.1.3.12 | 1221257.3.2270.peg | -
Valine Transaminase | 2-Oxoglutarate + L-valine <=> 3-methyl-2-oxobutanoate + L-glutamate | cytosol | 2.6.1.42, 2.6.1.6 | 1221257.3.3033_18.peg | -
Isoleucine Transaminase | 2-Oxoglutarate + L-isoleucine <=> 3-methyl-2-oxopentanoate + L-glutamate | cytosol | 2.6.1.42 | 1221257.3.3033_18.peg | -
2-oxoisovalerate dehydrogenase (acylating; 3-methyl-2-oxopentanoate) | 3-methyl-2-oxopentanoate + CoA + NAD+ => 2-methylbutanoyl-CoA(4-) + CO2 + NADH | cytosol | 1.2.1.25 | - | -
(S)-2-methylbutanoyl-coa[c]:acceptor 2,3-oxidoreductase | 2-methylbutanoyl-CoA(4-) + FAD <=> 2-methylcrotonoyl-CoA(4-) + FADH2 | cytosol | 1.3.8.1, 1.3.8.7, 1.3.99.12 | B753_RS0118220 | -
(S)-2-methylbutanoyl-CoA:oxygen 2,3-oxidoreductase | 2 2-methylbutanoyl-CoA(4-) + O2 => 2 2-methylcrotonoyl-CoA(4-) + 2 H2O | cytosol | 1.3.8.1 | (B753_RS0116815 or B753_RS0104040 or B753_RS0100045 or B753_RS0110715 or B753_RS0117080 or B753_RS0106585) or (B753_RS0103190 or B753_RS0115300 or B753_RS0114940 or B753_RS0115445 or B753_RS0101365) | -
Leucine Transaminase | 2-Oxoglutarate + L-leucine <=> 4-methyl-2-oxopentanoate + L-glutamate | cytosol | 2.6.1.42, 2.6.1.6, 2.6.1.67 | 1221257.3.3033_18.peg | -
2-oxoisovalerate dehydrogenase (acylating; 4-methyl-2-oxopentaoate) | 4-methyl-2-oxopentanoate + CoA + NAD+ <=> CO2 + Isovaleryl-CoA + NADH | cytosol | 1.2.1.25 | - | -
3-Methylbutanoyl-CoA:(acceptor) 2,3-oxidoreductase | FAD + Isovaleryl-CoA <=> 3-methylbut-2-enoyl-CoA(4-) + FADH2 | cytosol | 1.3.8.4 | B753_RS0115375 | -
Methylcrotonyl-CoA carboxylase | 3-methylbut-2-enoyl-CoA(4-) + ATP + Bicarbonate <=> trans-3-methylglutaconyl-CoA(5-) + ADP + H+ + phosphate | cytosol | 6.4.1.4 | B753_RS0115360 or (unknown gene and B753_RS0115370) | -
(S)-3-Hydroxy-3-methylglutaryl-CoA hydro-lyase | Hydroxymethylglutaryl-CoA <=> trans-3-methylglutaconyl-CoA(5-) + H2O | cytosol | 4.2.1.18 | B753_RS0115365 | -
(2R,3S)-3-methylmalate:NAD+ oxidoreductase | D-erythro-3-Methylmalate + NAD+ => 2-Oxobutanoate + CO2 + NADH | cytosol | - | 1221257.3.2325.peg | -
(S)-2-Aceto-2-hydroxybutanoate pyruvate-lyase (carboxylating) | 2-Oxobutanoate + Hydroxy ethyl Thiamin diphosphate <=> (S)-2-Aceto-2-hydroxybutanoate + Thiamine diphosphate | cytosol | 2.2.1.6 | 1221257.3.2220_7.peg or 1221257.3.2221_6.peg | -
(S)-2-Aceto-2-hydroxybutanoate isomerase | (S)-2-Aceto-2-hydroxybutanoate <=> (R)-3-Hydroxy-3-methyl-2-oxopentanoate | cytosol | 1.1.1.86, 5.4.99.3 | B753_RS0111450 | -
(R)-2,3-Dihydroxy-3-methylpentanoate:NADP+ oxidoreductase | (R)-2,3-Dihydroxy-3-methylpentanoate + NADP+ <=> (R)-3-Hydroxy-3-methyl-2-oxopentanoate + H+ + NADPH | cytosol | 1.1.1.86 | B753_RS0111450 | -
ketol-acid reductoisomerase (2-Acetolactate) | (S)-2-Aceto-2-hydroxybutanoate + H+ + NADPH <=> (R)-2,3-Dihydroxy-3-methylpentanoate + NADP+ | cytosol | 1.1.1.86 | 1221257.3.2219.peg | -
Dihydroxy-acid dehydratase (2,3-dihydroxy-3-methylpentanoate) | (R)-2,3-Dihydroxy-3-methylpentanoate => 3-methyl-2-oxopentanoate + H2O | cytosol | 4.2.1.9 | 1221257.3.21.peg | -
pyruvatethiamin diphosphate acetaldehydetransferase | H+ + Pyruvate + Thiamine diphosphate => CO2 + Hydroxy ethyl Thiamin diphosphate | cytosol | 2.2.1.6 | B753_RS0101555 or (B753_RS0111460 and B753_RS0111455) or B753_RS0108310 | -
2-Acetolactate pyruvate-lyase (carboxylating) | (S)-2-Acetolactate + Thiamine diphosphate <=> Hydroxy ethyl Thiamin diphosphate + Pyruvate | cytosol | 2.2.1.6 | 1221257.3.2220_7.peg or 1221257.3.2221_6.peg | -
Lipoamide synthase | S-Acetyldihydrolipoamide + Thiamine diphosphate => Hydroxy ethyl Thiamin diphosphate + lipoamide | cytosol | 1.2.4.1 | B753_RS0108310 | -
3-isopropylmalate dehydrogenase (EC 1.1.1.85) | 3-Carboxy-2-hydroxy-4-methylpentanoate + NAD+ <=> 3-Carboxy-4-methyl-2-oxopentanoate + H+ + NADH | cytosol | 1.1.1.85 | 1221257.3.2325.peg | -
2-Oxo-4-methyl-3-carboxypentanoate decarboxylation | 3-Carboxy-4-methyl-2-oxopentanoate + H+ => 4-methyl-2-oxopentanoate + CO2 | cytosol | 1.1.1.85 | - | -
3-isopropylmalate dehydratase | 3-Carboxy-2-hydroxy-4-methylpentanoate <=> 2-Isopropylmaleate + H2O | cytosol | 4.2.1.33 | 1221257.3.2327_16.peg or 1221257.3.2328_15.peg | -
2-isopropylmalate hydratase | 2-Isopropylmaleate + H2O <=> 3-Carboxy-3-hydroxy-4-methylpentanoate | cytosol | 4.2.1.33 | 1221257.3.2327_16.peg or 1221257.3.2328_15.peg | -
ketol-acid reductoisomerase (2,3-dihydroxy-3-methylbutanoate) | (R)-2,3-Dihydroxy-3-methylbutanoate + NADP+ <=> (S)-2-Acetolactate + H+ + NADPH | cytosol | 1.1.1.86 | 1221257.3.2219.peg | -
(S)-2-Acetolactate isomerase | (S)-2-Acetolactate <=> 2-Oxo-3-hydroxyisovalerate | cytosol | 5.4.99.3, 1.1.1.86 | 1221257.3.2219.peg | -
ketol-acid reductoisomerase (2,3-dihydroxy-3-methylbutanoate) | (R)-2,3-Dihydroxy-3-methylbutanoate + NADP+ <=> 2-Oxo-3-hydroxyisovalerate + H+ + NADPH | cytosol | 1.1.1.86 | 1221257.3.2219.peg | -
2-Methylacetyl-CoA thiolase | 2-methylacetoacetyl-CoA(4-) + CoA => Acetyl-CoA + Propanoyl-CoA | cytosol | 2.3.1.16 | B753_RS0115940 or B753_RS0115985 or B753_RS0118720 or B753_RS0109370 or B753_RS0112550 | -
methylmalonate-semialdehyde dehydrogenase (malonic semialdehyde) | CoA + 3-oxopropanoate + NAD+ => Acetyl-CoA + CO2 + NADH | cytosol | 1.2.1.27 | B753_RS0112710 or B753_RS0116590 | -
3-oxoacid CoA-transferase (Succinyl-CoA: acetoacetate) | Acetoacetate + Succinyl-CoA => Acetoacetyl-CoA + Succinate | cytosol | 2.8.3.5 | - | -

Genes: B753_RS0111450, B753_RS0118220, B753_RS0113430, B753_RS0115455, 1221257.3.2270.peg, 1221257.3.2220_7.peg, 1221257.3.2221_6.peg, B753_RS0101555, B753_RS0111460, B753_RS0111455, B753_RS0108310, B753_RS0116815, B753_RS0104040, B753_RS0100045, B753_RS0110715, B753_RS0117080, B753_RS0106585, B753_RS0103190, B753_RS0115300, B753_RS0114940, B753_RS0115445, B753_RS0101365, B753_RS0115375, 1221257.3.2219.peg, 1221257.3.21.peg, B753_RS0112705, B753_RS0103195, B753_RS0115285, B753_RS0112545, B753_RS0110225, B753_RS0115935, 1221257.3.3033_18.peg, 1221257.3.2325.peg, 1221257.3.2327_16.peg, 1221257.3.2328_15.peg, B753_RS0115940, B753_RS0115985, B753_RS0118720, B753_RS0109370, B753_RS0112550, B753_RS0115360, B753_RS0115370, B753_RS0115365, B753_RS0116590, B753_RS0112710